Histidine metabolism - Pseudomonas sp. ATCC 13867
KEGG pathway pdr00340
Organism: Pseudomonas sp. ATCC 13867 (Prokaryotes > Bacteria > other Gammaproteobacteria > Pseudomonas)
The steps and any description are KEGG's general ones. This genome's genes are matched to them by orthology.
Class: Metabolism > Amino acid metabolism

[Histidine biosynthesis, PRPP => histidine (module M00026, complete in this genome)]
(1) 5-Phospho-alpha-D-ribose 1-diphosphate <=> 1-(5-Phospho-D-ribosyl)-ATP. 1-(5-Phospho-D-ribosyl)-ATP + Diphosphate <=> ATP + 5-Phospho-alpha-D-ribose 1-diphosphate (R01071, EC 2.4.2.17). Catalysed by ATP phosphoribosyltransferase: hisG (H681_05445); ATP phosphoribosyltransferase regulatory subunit: hisZ (H681_22120).
(2) 1-(5-Phospho-D-ribosyl)-ATP => Phosphoribosyl-AMP. 1-(5-Phospho-D-ribosyl)-ATP + H2O <=> Phosphoribosyl-AMP + Diphosphate (R04035, EC 3.6.1.31). Catalysed by phosphoribosyl-ATP pyrophosphohydrolase: hisE (H681_01980).
(3) Phosphoribosyl-AMP => 5-(5-Phospho-D-ribosylaminoformimino)-1-(5-phosphoribosyl)-imidazole-4-carboxamide. Phosphoribosyl-AMP + H2O <=> 5-(5-Phospho-D-ribosylaminoformimino)-1-(5-phosphoribosyl)-imidazole-4-carboxamide (R04037, EC 3.5.4.19). Catalysed by phosphoribosyl-AMP cyclohydrolase: hisI (H681_01985).
(4) 5-(5-Phospho-D-ribosylaminoformimino)-1-(5-phosphoribosyl)-imidazole-4-carboxamide <=> N-(5'-Phospho-D-1'-ribulosylformimino)-5-amino-1-(5''-phospho-D-ribosyl)-4-imidazolecarboxamide (R04640, EC 5.3.1.16). Catalysed by phosphoribosylformimino-5-aminoimidazole carboxamide ribotide isomerase: H681_23055.
(5) N-(5'-Phospho-D-1'-ribulosylformimino)-5-amino-1-(5''-phospho-D-ribosyl)-4-imidazolecarboxamide => D-erythro-1-(Imidazol-4-yl)glycerol 3-phosphate. N-(5'-Phospho-D-1'-ribulosylformimino)-5-amino-1-(5''-phospho-D-ribosyl)-4-imidazolecarboxamide + L-Glutamine <=> D-erythro-1-(Imidazol-4-yl)glycerol 3-phosphate + 1-(5'-Phosphoribosyl)-5-amino-4-imidazolecarboxamide + L-Glutamate (R04558, EC 4.3.2.10). Catalysed by imidazole glycerol-phosphate synthase subunit HisF: H681_23050; imidazole glycerol-phosphate synthase subunit HisH: hisH (H681_23065).
(6) D-erythro-1-(Imidazol-4-yl)glycerol 3-phosphate => 3-(Imidazol-4-yl)-2-oxopropyl phosphate. D-erythro-1-(Imidazol-4-yl)glycerol 3-phosphate <=> 3-(Imidazol-4-yl)-2-oxopropyl phosphate + H2O (R03457, EC 4.2.1.19). Catalysed by imidazoleglycerol-phosphate dehydratase: hisB (H681_23070).
(7) 3-(Imidazol-4-yl)-2-oxopropyl phosphate <=> L-Histidinol phosphate. L-Histidinol phosphate + 2-Oxoglutarate <=> 3-(Imidazol-4-yl)-2-oxopropyl phosphate + L-Glutamate (R03243, EC 2.6.1.9). Catalysed by histidinol-phosphate aminotransferase: H681_17110, H681_05455.
(8) L-Histidinol phosphate => L-Histidinol. Reaction R03013. No gene is listed for this step.
(9) L-Histidinol => L-Histidinal. L-Histidinol + NAD+ <=> L-Histidinal + NADH + H+ (R03012, EC 1.1.1.23). Catalysed by histidinol dehydrogenase: hisD (H681_05450).
(10) L-Histidinal => L-Histidine. L-Histidinal + H2O + NAD+ <=> L-Histidine + NADH + H+ (R01163, EC 1.1.1.23). Catalysed by histidinol dehydrogenase: hisD.

[Histidine degradation, histidine => N-formiminoglutamate => glutamate (module M00045, complete in this genome)]
(1) L-Histidine => Urocanate. L-Histidine <=> Urocanate + Ammonia (R01168, EC 4.3.1.3). Catalysed by histidine ammonia-lyase: H681_22875, H681_22905.
(2) Urocanate => 4-Imidazolone-5-propanoate. 4-Imidazolone-5-propanoate <=> Urocanate + H2O (R02914, EC 4.2.1.49). Catalysed by urocanate hydratase: H681_22900, H681_18595.
(3) 4-Imidazolone-5-propanoate => N-Formimino-L-glutamate. 4-Imidazolone-5-propanoate + H2O <=> N-Formimino-L-glutamate (R02288, EC 3.5.2.7). Catalysed by imidazolonepropionase: H681_22870.
(4) N-Formimino-L-glutamate => N-Formyl-L-glutamate. N-Formimino-L-glutamate + H2O <=> N-Formyl-L-glutamate + Ammonia (R02286, EC 3.5.3.13). Catalysed by formimidoylglutamate deiminase: H681_22920.
(5) N-Formyl-L-glutamate => L-Glutamate. N-Formyl-L-glutamate + H2O <=> Formate + L-Glutamate (R00525, EC 3.5.1.68). Catalysed by N-formylglutamate deformylase: H681_22865.

[Further reactions]
  Imidazole-4-acetaldehyde => Imidazole-4-acetate. Imidazole-4-acetaldehyde + NAD+ + H2O <=> Imidazole-4-acetate + NADH + H+ (R04065, EC 1.2.1.3). Catalysed by aldehyde dehydrogenase (NAD+): H681_21915, H681_24925.
  N-Methylhistamine => Methylimidazole acetaldehyde. N-Methylhistamine + H2O + Oxygen <=> Methylimidazole acetaldehyde + Ammonia + Hydrogen peroxide (R04674, EC 1.4.3.4). Catalysed by monoamine oxidase: H681_01910, H681_19690, H681_19710, H681_20780.

[Modules complete in this genome]
  Histidine biosynthesis, PRPP => histidine (M00026)
  Histidine degradation, histidine => N-formiminoglutamate => glutamate (M00045)
